Thiamine metabolism in Clostridioides difficile CD196
Subsystem of Clostridium_difficile_CD196_SEED_model (yw595/SEED), a genome-scale metabolic model of Clostridioides difficile CD196. It holds 8 reactions and 7 genes.
The model file names no subsystems; reactions are grouped by the subsystem or pathway that their identifiers have in BiGG, VMH, KEGG or MetaCyc, so a group may be only a fragment of its pathway.

1. 1-Deoxy-D-xylulose-5-phosphate pyruvate-lyase (carboxylating) (rxn03909), EC 2.2.1.7
   Pyruvate + H+ + Glyceraldehyde3-phosphate => CO2 + 1-deoxy-D-xylulose5-phosphate  (cytosol)
   Genes: peg.1108

2. ATP:thiamin pyrophosphotransferase (rxn00440), EC 2.7.6.2
   ATP + Thiamin <=> AMP + TPP  (cytosol)
   Genes: peg.2534

3. ATP:thiamin-phosphate phosphotransferase (rxn00438), EC 2.7.4.16
   ATP + Thiamine phosphate <=> ADP + TPP  (cytosol)
   Genes: AUTOCOMPLETION

4. Thiamin hydrolase (rxn01537), EC 3.5.99.2
   H2O + Thiamin <=> H+ + Toxopyrimidine + 4-Methyl-5--2-hydroxyethyl-thiazole  (cytosol)
   Genes: AUTOCOMPLETION

5. ATP:4-amino-5-hydroxymethyl-2-methylpyrimidine 5-phosphotransferase (rxn02484), EC 2.7.1.49
   ATP + Toxopyrimidine <=> ADP + 4-Amino-5-phosphomethyl-2-methylpyrimidine  (cytosol)
   Genes: peg.1597

6. ATP:4-amino-2-methyl-5-phosphomethylpyrimidine phosphotransferase (rxn03108), EC 2.7.4.7
   ATP + 4-Amino-5-phosphomethyl-2-methylpyrimidine <=> ADP + 4-Amino-2-methyl-5-diphosphomethylpyrimidine  (cytosol)
   Genes: peg.1597

7. 2-Methyl-4-amino-5-hydroxymethylpyrimidine-diphosphate:4-methyl-5- (rxn02305), EC 2.5.1.3
   H+ + 4-Methyl-5--2-phosphoethyl-thiazole + 4-Amino-2-methyl-5-diphosphomethylpyrimidine <=> PPi + Thiamine phosphate  (cytosol)
   Genes: (peg.1708) or (peg.1599)

8. ATP:4-methyl-5-(2-hydroxyethyl)-thiazole 2-phosphotransferase (rxn03075), EC 2.7.1.50
   ATP + 4-Methyl-5--2-hydroxyethyl-thiazole <=> ADP + 4-Methyl-5--2-phosphoethyl-thiazole  (cytosol)
   Genes: peg.1598

Genes: peg.1108, peg.2534, peg.1708, peg.1599, peg.1598, peg.1597, AUTOCOMPLETION